agita_genomic (mishakula-group/Dechloromonas_agitata_GSM): Porphyrin and chlorophyll metabolism
Organism: an organism or community that the file does not name
8 reactions and 3 genes.
The model file names no subsystems; reactions are grouped by the subsystem or pathway that their identifiers have in BiGG, VMH, KEGG or MetaCyc, so a group may be only a fragment of its pathway.

1. protoporphyrinogen-IX:oxygen oxidoreductase (agitata_rxn02304_agitata_c0_agitata_c), EC 1.3.3.4
   3 O20 [agitata_c] + 2 ProtoporphyrinogenIX0 [agitata_c] + 0.01 agitata_rxn02304_agitata_c0_agitata_c upper bound [fraction_reaction] => 6 H2O0 [agitata_c] + 2 Protoporphyrin0 [agitata_c]

2. R05225 (agitata_rxn03540_agitata_c0_agitata_c), EC 6.3.5.10
   Adenosyl cobyrinate diamide0 [agitata_c] + 4 ATP0 [agitata_c] + 4 L-Glutamine0 [agitata_c] + 4 H2O0 [agitata_c] + 0.01 agitata_rxn03540_agitata_c0_agitata_c upper bound [fraction_reaction] => Adenosylcobyric acid0 [agitata_c] + 4 ADP0 [agitata_c] + 4 L-Glutamate0 [agitata_c] + 4 H+0 [agitata_c] + 4 Phosphate0 [agitata_c]
   Genes: agitata_NZ_KI912532_1_704690_703257

3. chlorophyll chlorophyllidohydrolase (agitata_rxn03895_agitata_c0_agitata_c), EC 3.1.1.14
   Chlorophyll a0 [agitata_c] + H2O0 [agitata_c] + 0.01 agitata_rxn03895_agitata_c0_agitata_c upper bound [fraction_reaction] <=> Chlorophyllide0 [agitata_c] + 2 H+0 [agitata_c] + Phytol0 [agitata_c] + 0.01 agitata_rxn03895_agitata_c0_agitata_c lower bound [fraction_reaction]
   Genes: agitata_NZ_KI912532_1_667657_666794
   KEGG R05618; MetaNetX MNXR109716

4. protoheme ferro-lyase (protoporphyrin-forming) (agitata_rxn00224_agitata_c0_agitata_c)
   Fe2+0 [agitata_c] + Protoporphyrin0 [agitata_c] + 0.01 agitata_rxn00224_agitata_c0_agitata_c upper bound [fraction_reaction] <=> 2 H+0 [agitata_c] + Heme0 [agitata_c] + 0.01 agitata_rxn00224_agitata_c0_agitata_c lower bound [fraction_reaction]

5. chlorophyll chlorophyllidohydrolase (agitata_rxn15938_agitata_c0_agitata_c), EC 3.1.1.14
   Chlorophyll b0 [agitata_c] + H2O0 [agitata_c] + 0.01 agitata_rxn15938_agitata_c0_agitata_c upper bound [fraction_reaction] <=> Chlorophyllide b0 [agitata_c] + Phytol0 [agitata_c] + 0.01 agitata_rxn15938_agitata_c0_agitata_c lower bound [fraction_reaction]
   Genes: agitata_NZ_KI912532_1_667657_666794

6. ATP:cob(I)yrinic acid-a,c-diamide Cobeta-adenosyltransferase (agitata_rxn03535_agitata_c0_agitata_c), EC 2.5.1.17
   ATP0 [agitata_c] + Cob(I)yrinate diamide0 [agitata_c] + 0.01 agitata_rxn03535_agitata_c0_agitata_c upper bound [fraction_reaction] <=> Adenosyl cobyrinate diamide0 [agitata_c] + Triphosphate0 [agitata_c] + 0.01 agitata_rxn03535_agitata_c0_agitata_c lower bound [fraction_reaction]
   Genes: agitata_NZ_KI912532_1_1088362_1087787

7. ATP:cobinamide Cobeta-adenosyltransferase (agitata_rxn05029_agitata_c0_agitata_c), EC 2.5.1.17
   ATP0 [agitata_c] + Cobinamide0 [agitata_c] + 0.01 agitata_rxn05029_agitata_c0_agitata_c upper bound [fraction_reaction] <=> Adenosyl cobinamide0 [agitata_c] + Triphosphate0 [agitata_c] + 0.01 agitata_rxn05029_agitata_c0_agitata_c lower bound [fraction_reaction]
   Genes: agitata_NZ_KI912532_1_1088362_1087787

8. ATP:cob(I)alamin Co-beta-adenosyltransferase (agitata_rxn08194_agitata_c0_agitata_c), EC 2.5.1.17
   ATP0 [agitata_c] + Cbl0 [agitata_c] + 0.01 agitata_rxn08194_agitata_c0_agitata_c upper bound [fraction_reaction] <=> Calomide0 [agitata_c] + Triphosphate0 [agitata_c] + 0.01 agitata_rxn08194_agitata_c0_agitata_c lower bound [fraction_reaction]
   Genes: agitata_NZ_KI912532_1_1088362_1087787

Genes: agitata_NZ_KI912532_1_1088362_1087787, agitata_NZ_KI912532_1_704690_703257, agitata_NZ_KI912532_1_667657_666794